FNEB6-bin-10_model_KBase_model (celawson87/reverseEcology): Carotenoid biosynthesis
Organism: an organism or community that the file does not name
3 reactions and 2 genes.
The model file names no subsystems; reactions are grouped by the subsystem or pathway that their identifiers have in BiGG, VMH, KEGG or MetaCyc, so a group may be only a fragment of its pathway.

1. Geranylgeranyl diphosphate geranylgeranyl diphosphate geranylgeranyltransferase (rxn01489_c0), EC 2.5.1.32, 2.5.1.99
   2 Geranylgeranyl diphosphate => PPi + H+ + Prephytoene diphosphate  (cytosol_0)
   Genes: FNEB6-bin-10.genome.CDS.13229 or FNEB6-bin-10.genome.CDS.11754

2. prephytoene diphosphate geranylgeranyl diphosphate geranylgeranyltransferase (rxn02945_c0), EC 2.5.1.32
   Prephytoene diphosphate => PPi + H+ + 15-cis-Phytoene  (cytosol_0)
   Genes: FNEB6-bin-10.genome.CDS.13229 or FNEB6-bin-10.genome.CDS.11754

3. prephytoene diphosphate geranylgeranyl diphosphate geranylgeranyltransferase (rxn05031_c0), EC 2.5.1.32
   Prephytoene diphosphate => PPi + H+ + Phytoene  (cytosol_0)
   Genes: FNEB6-bin-10.genome.CDS.11754 or FNEB6-bin-10.genome.CDS.13229